Organism: Bos taurus
Category: Metabolic

## Description
A triglyceride (TG, triacylglycerol, TAG, or triacylglyceride) is an ester derived from glycerol and three fatty acids. Triglycerides are the main constituents of body fat in humans and other animals, as well as vegetable fat. They are also present in the blood to enable the bidirectional transference of adipose fat and blood glucose from the liver, and are a major component of human skin oils (Wikipedia). De novo biosynthesis of triglycerides is also known as the phosphatidic acid pathway, and it is mainly associated with the liver and adipose tissue. All membrane-localized enzymes are coloured dark green in the image. First, dihydroxyacetone phosphate (or glycerone phosphate) from glycolysis is used by the cytosolic enzyme glycerol-3-phosphate dehydrogenase [NAD(+)] to synthesize sn-glycerol 3-phosphate. Second, the mitochondrial outer membrane enzyme glycerol-3-phosphate acyltransferase esterifies an acyl-group to the sn-1 position of sn-glycerol 3-phosphate to form 1-acyl-sn-glycerol 3-phosphate (lysophosphatidic acid or LPA). The next three steps are localized to the endoplasmic reticulum membrane. The enzyme 1-acyl-sn-glycerol-3-phosphate acyltransferase converts LPA into phosphatidic acid (1,2-diacyl-sn-glycerol 3-phosphate) by esterifying an acyl-group to the sn-2 position of the glycerol backbone. Next, magnesium-dependent phosphatidate phosphatase catalyzes the conversion of phosphatidic acid into diacylglycerol. Last, the enzyme diacylglycerol O-acyltransferase synthesizes triacylglycerol from diacylglycerol and a fatty acyl-CoA.

## Reactions
1. NADH + Dihydroxyacetone phosphate + Hydrogen Ion => NAD + Glycerol 3-phosphate; enzyme: Glycerol-3-phosphate dehydrogenase [NAD(+)], cytoplasmic (GPD1)
2. Eicosanoyl-CoA + Glycerol 3-phosphate => Coenzyme A + LPA(20:0/0:0); enzyme: Dihydroxyacetone phosphate acyltransferase (GNPAT)
3. Transport: LPA(20:0/0:0) [Mitochondrial Outer Membrane] => LPA(20:0/0:0) [Endoplasmic Reticulum Membrane]
4. LPA(20:0/0:0) + Stearoyl-CoA => Coenzyme A + PA(20:0/18:0); enzyme: 1-acyl-sn-glycerol-3-phosphate acyltransferase alpha (AGPAT1)
5. Water + PA(20:0/18:0) => DG(20:0/18:0/0:0) + Phosphate; enzyme: Lipin 1 (LPIN1)
6. DG(20:0/18:0/0:0) + Isopentadecanoyl-CoA => TG(20:0/18:0/i-15:0) + Coenzyme A; enzyme: Diacylglycerol O-acyltransferase 1 (DGAT1)

## Linked pathways
Glycolysis via Dihydroxyacetone phosphate

## Proteins
Glycerol-3-phosphate dehydrogenase [NAD(+)], cytoplasmic (GPD1, Q5EA88); Dihydroxyacetone phosphate acyltransferase (GNPAT, A4IF87); Lipin 1 (LPIN1, E1BPE8); Diacylglycerol O-acyltransferase 1 (DGAT1, Q8MK44); 1-acyl-sn-glycerol-3-phosphate acyltransferase alpha (AGPAT1, Q95JH2)

## Metabolites
Coenzyme A; DG(20:0/18:0/0:0); Dihydroxyacetone phosphate; Eicosanoyl-CoA; Glycerol 3-phosphate; Hydrogen Ion; Isopentadecanoyl-CoA; LPA(20:0/0:0); NAD; NADH; PA(20:0/18:0); Phosphate; Stearoyl-CoA; TG(20:0/18:0/i-15:0); Water

Pathway: De Novo Triacylglycerol Biosynthesis TG(20:0/18:0/i-15:0) (SMP0109195, PW110238)